model_glucose_xylose (bioasp/seed2lp): Glycerophospholipid metabolism (part 2 of 2)
Organism: Escherichia coli str. K-12 substr. MG1655
248 reactions and 26 genes.
The model file names no subsystems; reactions are grouped by the subsystem or pathway that their identifiers have in BiGG, VMH, KEGG or MetaCyc, so a group may be only a fragment of its pathway.

126. Apolipoprotein N-acyltransferase (phosphatidylethanolamine, periplasm)
   Applipoprotein + Phosphatidylethanolamine (dihexadecanoyl, n-C16:0) => 2-Acyl-sn-glycero-3-phosphoethanolamine (n-C16:0) + Lipoprotein  (periplasm)
   Genes: lnt [b0657] and lpp [b1677]

127. Aldose reductase (acetol)
   Acetol cytosol + H+ + Nicotinamide adenine dinucleotide - reduced => (R)-Propane-1,2-diol + Nicotinamide adenine dinucleotide  (cytosol)
   Genes: gldA [b3945]

128. Glycerophosphodiester phosphodiesterase (Glycerophosphocholine), EC 3.1.4.46, 3.1.4.2
   Sn-Glycero-3-phosphocholine + H2O => Choline + Glycerol 3-phosphate + H+  (cytosol)
   Genes: ugpQ [b3449]

129. Glycerophosphodiester phosphodiesterase (Glycerophosphocholine), EC 3.1.4.46, 3.1.4.2
   Sn-Glycero-3-phosphocholine + H2O => Choline + Glycerol 3-phosphate + H+  (periplasm)
   Genes: glpQ [b2239]

130. Glycerophosphodiester phosphodiesterase (Glycerophosphoserine), EC 3.1.4.46
   Glycerophosphoserine + H2O => Glycerol 3-phosphate + H+ + L-Serine  (cytosol)
   Genes: ugpQ [b3449]

131. Glycerophosphodiester phosphodiesterase (Glycerophosphoserine), EC 3.1.4.46
   Glycerophosphoserine + H2O => Glycerol 3-phosphate + H+ + L-Serine  (periplasm)
   Genes: glpQ [b2239]

132. Glycerophosphodiester phosphodiesterase (Glycerophosphoinositol), EC 3.1.4.44
   Sn-Glycero-3-phospho-1-inositol + H2O => Glycerol 3-phosphate + H+ + Myo-Inositol  (cytosol)
   Genes: ugpQ [b3449]

133. Glycerophosphodiester phosphodiesterase (Glycerophosphoinositol), EC 3.1.4.44
   Sn-Glycero-3-phospho-1-inositol + H2O => Glycerol 3-phosphate + H+ + Myo-Inositol  (periplasm)
   Genes: glpQ [b2239]

134. Lysophospholipase L2 (2-acylglycerophosphotidate, n-C12:0), EC 3.1.1.5
   2-dodecanoyl-sn-glycerol 3-phosphate + H2O => Dodecanoate (n-C12:0) + Glycerol 3-phosphate + 2 H+  (cytosol)
   Genes: pldB [b3825]

135. Lysophospholipase L2 (2-acylglycerophosphotidate, n-C14:0), EC 3.1.1.5
   2-tetradecanoyl-sn-glycerol 3-phosphate + H2O => Glycerol 3-phosphate + 2 H+ + Tetradecanoate (n-C14:0)  (cytosol)
   Genes: pldB [b3825]

136. Lysophospholipase L2 (2-acylglycerophosphotidate, n-C14:1), EC 3.1.1.5
   2-tetradec-7-enoyl-sn-glycerol 3-phosphate + H2O => Glycerol 3-phosphate + 2 H+ + Tetradecenoate (n-C14:1)  (cytosol)
   Genes: pldB [b3825]

137. Lysophospholipase L2 (2-acylglycerophosphotidate, n-C16:0), EC 3.1.1.5
   2-hexadecanoyl-sn-glycerol 3-phosphate + H2O => Glycerol 3-phosphate + 2 H+ + Hexadecanoate (n-C16:0)  (cytosol)
   Genes: pldB [b3825]

138. Lysophospholipase L2 (2-acylglycerophosphotidate, n-C16:1)
   2-hexadec-9-enoyl-sn-glycerol 3-phosphate + H2O => Glycerol 3-phosphate + 2 H+ + Hexadecenoate (n-C16:1)  (cytosol)
   Genes: pldB [b3825]

139. Lysophospholipase L2 (2-acylglycerophosphotidate, n-C18:0), EC 3.1.1.5
   2-octadecanoyl-sn-glycerol 3-phosphate + H2O => Glycerol 3-phosphate + 2 H+ + Octadecanoate (n-C18:0)  (cytosol)
   Genes: pldB [b3825]

140. Lysophospholipase L2 (2-acylglycerophosphotidate, n-C18:1)
   2-octadec-11-enoyl-sn-glycerol 3-phosphate + H2O => Glycerol 3-phosphate + 2 H+ + Octadecenoate (n-C18:1)  (cytosol)
   Genes: pldB [b3825]

141. Lysophospholipase L2 (2-acylglycerophosphoethanolamine, n-C12:0)
   2-Acyl-sn-glycero-3-phosphoethanolamine (n-C12:0) + H2O => Dodecanoate (n-C12:0) + Sn-Glycero-3-phosphoethanolamine + H+  (cytosol)
   Genes: pldB [b3825]

142. Lysophospholipase L2 (2-acylglycerophosphoethanolamine, n-C14:0)
   2-Acyl-sn-glycero-3-phosphoethanolamine (n-C14:0) + H2O => Sn-Glycero-3-phosphoethanolamine + H+ + Tetradecanoate (n-C14:0)  (cytosol)
   Genes: pldB [b3825]

143. Lysophospholipase L2 (2-acylglycerophosphoethanolamine, n-C14:1)
   2-Acyl-sn-glycero-3-phosphoethanolamine (n-C14:1) + H2O => Sn-Glycero-3-phosphoethanolamine + H+ + Tetradecenoate (n-C14:1)  (cytosol)
   Genes: pldB [b3825]

144. Lysophospholipase L2 (2-acylglycerophosphoethanolamine, n-C16:0), EC 3.1.1.5
   2-Acyl-sn-glycero-3-phosphoethanolamine (n-C16:0) + H2O => Sn-Glycero-3-phosphoethanolamine + H+ + Hexadecanoate (n-C16:0)  (cytosol)
   Genes: pldB [b3825]

145. Lysophospholipase L2 (2-acylglycerophosphoethanolamine, n-C16:1)
   2-Acyl-sn-glycero-3-phosphoethanolamine (n-C16:1) + H2O => Sn-Glycero-3-phosphoethanolamine + H+ + Hexadecenoate (n-C16:1)  (cytosol)
   Genes: pldB [b3825]

146. Lysophospholipase L2 (2-acylglycerophosphoethanolamine, n-C18:0), EC 3.1.1.5
   2-Acyl-sn-glycero-3-phosphoethanolamine (n-C18:0) + H2O => Sn-Glycero-3-phosphoethanolamine + H+ + Octadecanoate (n-C18:0)  (cytosol)
   Genes: pldB [b3825]

147. Lysophospholipase L2 (2-acylglycerophosphoethanolamine, n-C18:1)
   2-Acyl-sn-glycero-3-phosphoethanolamine (n-C18:1) + H2O => Sn-Glycero-3-phosphoethanolamine + H+ + Octadecenoate (n-C18:1)  (cytosol)
   Genes: pldB [b3825]

148. Lysophospholipase L2 (2-acylglycerophosphoglycerol, n-C12:0)
   2-Acyl-sn-glycero-3-phosphoglycerol (n-C12:0) + H2O => Dodecanoate (n-C12:0) + Glycerophosphoglycerol + H+  (cytosol)
   Genes: pldB [b3825]

149. Lysophospholipase L2 (2-acylglycerophosphoglycerol, n-C14:0)
   2-Acyl-sn-glycero-3-phosphoglycerol (n-C14:0) + H2O => Glycerophosphoglycerol + H+ + Tetradecanoate (n-C14:0)  (cytosol)
   Genes: pldB [b3825]

150. Lysophospholipase L2 (2-acylglycerophosphoglycerol, n-C14:1)
   2-Acyl-sn-glycero-3-phosphoglycerol (n-C14:1) + H2O => Glycerophosphoglycerol + H+ + Tetradecenoate (n-C14:1)  (cytosol)
   Genes: pldB [b3825]

151. Lysophospholipase L2 (2-acylglycerophosphoglycerol, n-C16:0)
   2-Acyl-sn-glycero-3-phosphoglycerol (n-C16:0) + H2O => Glycerophosphoglycerol + H+ + Hexadecanoate (n-C16:0)  (cytosol)
   Genes: pldB [b3825]

152. Lysophospholipase L2 (2-acylglycerophosphoglycerol, n-C16:1)
   2-Acyl-sn-glycero-3-phosphoglycerol (n-C16:1) + H2O => Glycerophosphoglycerol + H+ + Hexadecenoate (n-C16:1)  (cytosol)
   Genes: pldB [b3825]

153. Lysophospholipase L2 (2-acylglycerophosphoglycerol, n-C18:0)
   2-Acyl-sn-glycero-3-phosphoglycerol (n-C18:0) + H2O => Glycerophosphoglycerol + H+ + Octadecanoate (n-C18:0)  (cytosol)
   Genes: pldB [b3825]

154. Lysophospholipase L2 (2-acylglycerophosphoglycerol, n-C18:1)
   2-Acyl-sn-glycero-3-phosphoglycerol (n-C18:1) + H2O => Glycerophosphoglycerol + H+ + Octadecenoate (n-C18:1)  (cytosol)
   Genes: pldB [b3825]

155. Phospholipase A1 (phosphatidylethanolamine, n-C18:1) (periplasm)
   H2O + Phosphatidylethanolamine (dioctadec-11-enoyl, n-C18:1) => 2-Acyl-sn-glycero-3-phosphoethanolamine (n-C18:1) + H+ + Octadecenoate (n-C18:1)  (periplasm)
   Genes: pldA [b3821]

156. Phosphatidylglycerol phosphate phosphatase (periplasm, n-C14:0), EC 3.1.3.27
   H2O + Phosphatidylglycerophosphate (didodecanoyl, n-C12:0) => Phosphatidylglycerol (didodecanoyl, n-C12:0) + Phosphate  (periplasm)
   Genes: pgpA [b0418] or pgpB [b1278]

157. Cardiolipin synthase (periplasmic, n-C12:0)
   2 Phosphatidylglycerol (didodecanoyl, n-C12:0) <=> Cardiolipin (tetradodecanoyl, n-C12:0) + Glycerol  (periplasm)
   Genes: clsB [b0789] or clsA [b1249]

158. Cardiolipin hydrolase (periplasm, n-C12:0)
   Cardiolipin (tetradodecanoyl, n-C12:0) + H2O => H+ + 1,2-didodecanoyl-sn-glycerol 3-phosphate + Phosphatidylglycerol (didodecanoyl, n-C12:0)  (periplasm)

159. Phosphatidate phosphatase (periplasmic, n-C12:0)
   H2O + 1,2-didodecanoyl-sn-glycerol 3-phosphate => 1,2-Diacyl-sn-glycerol (didodecanoyl, n-C12:0) + Phosphate  (periplasm)
   Genes: pgpB [b1278]

160. Phospholipase A2 (phosphatidate, n-C12:0) (periplasm), EC 3.1.1.4
   H2O + 1,2-didodecanoyl-sn-glycerol 3-phosphate => 1-dodecanoyl-sn-glycerol 3-phosphate + Dodecanoate (n-C12:0) + H+  (periplasm)
   Genes: pldA [b3821]

161. Lysophospholipase L1 (2-acylglycerophosphotidate, n-C12:0) (periplasm), EC 3.1.1.5
   1-dodecanoyl-sn-glycerol 3-phosphate + H2O => Dodecanoate (n-C12:0) + Glycerol 3-phosphate + H+  (periplasm)
   Genes: tesA [b0494]

162. Phospholipase A1 (phosphatidate, n-C12:0) (periplasm), EC 3.1.1.32
   H2O + 1,2-didodecanoyl-sn-glycerol 3-phosphate => 2-dodecanoyl-sn-glycerol 3-phosphate + Dodecanoate (n-C12:0)  (periplasm)
   Genes: pldA [b3821]

163. Phospholipase A1 (phosphatidylglycerol, n-C12:0) (periplasm)
   H2O + Phosphatidylglycerol (didodecanoyl, n-C12:0) => 2-Acyl-sn-glycero-3-phosphoglycerol (n-C12:0) + Dodecanoate (n-C12:0) + H+  (periplasm)
   Genes: pldA [b3821]

164. Phospholipase A2 (phosphatidylglycerol, n-C12:0) (periplasm)
   H2O + Phosphatidylglycerol (didodecanoyl, n-C12:0) => 1-Acyl-sn-glycero-3-phosphoglycerol (n-C12:0) + Dodecanoate (n-C12:0) + H+  (periplasm)
   Genes: pldA [b3821]

165. Lysophospholipase L1 (2-acylglycerophosphoglycerol, n-C12:0) (periplasm)
   1-Acyl-sn-glycero-3-phosphoglycerol (n-C12:0) + H2O => Dodecanoate (n-C12:0) + Glycerophosphoglycerol + H+  (periplasm)
   Genes: tesA [b0494]

166. Glycerophosphodiester phosphodiesterase (Glycerophosphoglycerol), EC 3.1.4.46
   Glycerophosphoglycerol + H2O => Glycerol 3-phosphate + Glycerol + H+  (periplasm)
   Genes: glpQ [b2239]

167. Cardiolipin synthase (periplasmic, n-C14:0)
   2 Phosphatidylglycerol (ditetradecanoyl, n-C14:0) <=> Cardiolipin (tetratetradecanoyl, n-C14:0) + Glycerol  (periplasm)
   Genes: clsA [b1249] or clsB [b0789]

168. Cardiolipin hydrolase (periplasm, n-C14:0)
   Cardiolipin (tetratetradecanoyl, n-C14:0) + H2O => H+ + 1,2-ditetradecanoyl-sn-glycerol 3-phosphate + Phosphatidylglycerol (ditetradecanoyl, n-C14:0)  (periplasm)

169. Phosphatidate phosphatase (periplasmic, n-C14:0)
   H2O + 1,2-ditetradecanoyl-sn-glycerol 3-phosphate => 1,2-Diacyl-sn-glycerol (ditetradecanoyl, n-C14:0) + Phosphate  (periplasm)
   Genes: pgpB [b1278]

170. Phospholipase A2 (phosphatidate, n-C14:0) (periplasm), EC 3.1.1.4
   H2O + 1,2-ditetradecanoyl-sn-glycerol 3-phosphate => 1-tetradecanoyl-sn-glycerol 3-phosphate + H+ + Tetradecanoate (n-C14:0)  (periplasm)
   Genes: pldA [b3821]

171. Lysophospholipase L1 (2-acylglycerophosphotidate, n-C14:0) (periplasm), EC 3.1.1.5
   1-tetradecanoyl-sn-glycerol 3-phosphate + H2O => Glycerol 3-phosphate + H+ + Tetradecanoate (n-C14:0)  (periplasm)
   Genes: tesA [b0494]

172. Phospholipase A1 (phosphatidate, n-C14:0) (periplasm), EC 3.1.1.32
   H2O + 1,2-ditetradecanoyl-sn-glycerol 3-phosphate => 2-tetradecanoyl-sn-glycerol 3-phosphate + Tetradecanoate (n-C14:0)  (periplasm)
   Genes: pldA [b3821]

173. Phospholipase A1 (phosphatidylglycerol, n-C14:0) (periplasm)
   H2O + Phosphatidylglycerol (ditetradecanoyl, n-C14:0) => 2-Acyl-sn-glycero-3-phosphoglycerol (n-C14:0) + H+ + Tetradecanoate (n-C14:0)  (periplasm)
   Genes: pldA [b3821]

174. Phospholipase A2 (phosphatidylglycerol, n-C14:0) (periplasm)
   H2O + Phosphatidylglycerol (ditetradecanoyl, n-C14:0) => 1-Acyl-sn-glycero-3-phosphoglycerol (n-C14:0) + H+ + Tetradecanoate (n-C14:0)  (periplasm)
   Genes: pldA [b3821]

175. Lysophospholipase L1 (2-acylglycerophosphoglycerol, n-C14:0) (periplasm)
   1-Acyl-sn-glycero-3-phosphoglycerol (n-C14:0) + H2O => Glycerophosphoglycerol + H+ + Tetradecanoate (n-C14:0)  (periplasm)
   Genes: tesA [b0494]

176. Cardiolipin synthase (periplasmic, n-C14:1)
   2 Phosphatidylglycerol (ditetradec-7-enoyl, n-C14:1) <=> Cardiolipin (tetratetradec-7-enoyl, n-C14:1) + Glycerol  (periplasm)
   Genes: clsB [b0789] or clsA [b1249]

177. Cardiolipin hydrolase (periplasm, n-C14:1)
   Cardiolipin (tetratetradec-7-enoyl, n-C14:1) + H2O => H+ + 1,2-ditetradec-7-enoyl-sn-glycerol 3-phosphate + Phosphatidylglycerol (ditetradec-7-enoyl, n-C14:1)  (periplasm)

178. Phosphatidate phosphatase (periplasmic, n-C14:1)
   H2O + 1,2-ditetradec-7-enoyl-sn-glycerol 3-phosphate => 1,2-Diacyl-sn-glycerol (ditetradec-7-enoyl, n-C14:1) + Phosphate  (periplasm)
   Genes: pgpB [b1278]

179. Phospholipase A2 (phosphatidate, n-C14:1) (periplasm), EC 3.1.1.4
   H2O + 1,2-ditetradec-7-enoyl-sn-glycerol 3-phosphate => 1-tetradec-7-enoyl-sn-glycerol 3-phosphate + H+ + Tetradecenoate (n-C14:1)  (periplasm)
   Genes: pldA [b3821]

180. Lysophospholipase L1 (2-acylglycerophosphotidate, n-C14:1) (periplasm), EC 3.1.1.5
   1-tetradec-7-enoyl-sn-glycerol 3-phosphate + H2O => Glycerol 3-phosphate + H+ + Tetradecenoate (n-C14:1)  (periplasm)
   Genes: tesA [b0494]

181. Phospholipase A1 (phosphatidate, n-C14:1) (periplasm), EC 3.1.1.32
   H2O + 1,2-ditetradec-7-enoyl-sn-glycerol 3-phosphate => 2-tetradec-7-enoyl-sn-glycerol 3-phosphate + Tetradecenoate (n-C14:1)  (periplasm)
   Genes: pldA [b3821]

182. Phospholipase A1 (phosphatidylglycerol, n-C14:1) (periplasm)
   H2O + Phosphatidylglycerol (ditetradec-7-enoyl, n-C14:1) => 2-Acyl-sn-glycero-3-phosphoglycerol (n-C14:1) + H+ + Tetradecenoate (n-C14:1)  (periplasm)
   Genes: pldA [b3821]

183. Phospholipase A2 (phosphatidylglycerol, n-C14:1) (periplasm)
   H2O + Phosphatidylglycerol (ditetradec-7-enoyl, n-C14:1) => 1-Acyl-sn-glycero-3-phosphoglycerol (n-C14:1) + H+ + Tetradecenoate (n-C14:1)  (periplasm)
   Genes: pldA [b3821]

184. Lysophospholipase L1 (2-acylglycerophosphoglycerol, n-C14:1) (periplasm)
   1-Acyl-sn-glycero-3-phosphoglycerol (n-C14:1) + H2O => Glycerophosphoglycerol + H+ + Tetradecenoate (n-C14:1)  (periplasm)
   Genes: tesA [b0494]

185. Cardiolipin synthase (periplasmic, n-C16:0)
   2 Phosphatidylglycerol (dihexadecanoyl, n-C16:0) <=> Cardiolipin (tetrahexadecanoyl, n-C16:0) + Glycerol  (periplasm)
   Genes: clsB [b0789] or clsA [b1249]

186. Cardiolipin hydrolase (periplasm, n-C16:0)
   Cardiolipin (tetrahexadecanoyl, n-C16:0) + H2O => H+ + 1,2-dihexadecanoyl-sn-glycerol 3-phosphate + Phosphatidylglycerol (dihexadecanoyl, n-C16:0)  (periplasm)

187. Phosphatidate phosphatase (periplasmic, n-C16:0), EC 3.1.3.4
   H2O + 1,2-dihexadecanoyl-sn-glycerol 3-phosphate => 1,2-Diacyl-sn-glycerol (dihexadecanoyl, n-C16:0) + Phosphate  (periplasm)
   Genes: pgpB [b1278]

188. Phospholipase A2 (phosphatidate, n-C16:0) (periplasm), EC 3.1.1.4
   H2O + 1,2-dihexadecanoyl-sn-glycerol 3-phosphate => 1-hexadecanoyl-sn-glycerol 3-phosphate + H+ + Hexadecanoate (n-C16:0)  (periplasm)
   Genes: pldA [b3821]

189. Lysophospholipase L1 (2-acylglycerophosphotidate, n-C16:0) (periplasm), EC 3.1.1.5
   1-hexadecanoyl-sn-glycerol 3-phosphate + H2O => Glycerol 3-phosphate + H+ + Hexadecanoate (n-C16:0)  (periplasm)
   Genes: tesA [b0494]

190. Phospholipase A1 (phosphatidate, n-C16:0) (periplasm), EC 3.1.1.32
   H2O + 1,2-dihexadecanoyl-sn-glycerol 3-phosphate => 2-hexadecanoyl-sn-glycerol 3-phosphate + Hexadecanoate (n-C16:0)  (periplasm)
   Genes: pldA [b3821]

191. Apolipoprotein N-acyltransferase (phosphatidylglycerol, periplasm)
   Applipoprotein + Phosphatidylglycerol (dihexadecanoyl, n-C16:0) => 2-Acyl-sn-glycero-3-phosphoglycerol (n-C16:0) + Lipoprotein  (periplasm)
   Genes: lnt [b0657] and lpp [b1677]

192. Phospholipase A1 (phosphatidylglycerol, n-C16:0) (periplasm)
   H2O + Phosphatidylglycerol (dihexadecanoyl, n-C16:0) => 2-Acyl-sn-glycero-3-phosphoglycerol (n-C16:0) + H+ + Hexadecanoate (n-C16:0)  (periplasm)
   Genes: pldA [b3821]

193. Phospholipase A2 (phosphatidylglycerol, n-C16:0) (periplasm)
   H2O + Phosphatidylglycerol (dihexadecanoyl, n-C16:0) => 1-Acyl-sn-glycero-3-phosphoglycerol (n-C16:0) + H+ + Hexadecanoate (n-C16:0)  (periplasm)
   Genes: pldA [b3821]

194. Lysophospholipase L1 (2-acylglycerophosphoglycerol, n-C16:0) (periplasm)
   1-Acyl-sn-glycero-3-phosphoglycerol (n-C16:0) + H2O => Glycerophosphoglycerol + H+ + Hexadecanoate (n-C16:0)  (periplasm)
   Genes: tesA [b0494]

195. Cardiolipin synthase (periplasmic, n-C16:1)
   2 Phosphatidylglycerol (dihexadec-9-enoyl, n-C16:1) <=> Cardiolipin (tetrahexadec-9-enoyl, n-C16:1) + Glycerol  (periplasm)
   Genes: clsA [b1249] or clsB [b0789]

196. Cardiolipin hydrolase (periplasm, n-C16:1)
   Cardiolipin (tetrahexadec-9-enoyl, n-C16:1) + H2O => H+ + 1,2-dihexadec-9-enoyl-sn-glycerol 3-phosphate + Phosphatidylglycerol (dihexadec-9-enoyl, n-C16:1)  (periplasm)

197. Phosphatidate phosphatase (periplasmic, n-C16:1)
   H2O + 1,2-dihexadec-9-enoyl-sn-glycerol 3-phosphate => 1,2-Diacyl-sn-glycerol (dihexadec-9-enoyl, n-C16:1) + Phosphate  (periplasm)
   Genes: pgpB [b1278]

198. Phospholipase A2 (phosphatidate, n-C16:1) (periplasm)
   H2O + 1,2-dihexadec-9-enoyl-sn-glycerol 3-phosphate => 1-hexadec-9-enoyl-sn-glycerol 3-phosphate + H+ + Hexadecenoate (n-C16:1)  (periplasm)
   Genes: pldA [b3821]

199. Lysophospholipase L1 (2-acylglycerophosphotidate, n-C16:1) (periplasm)
   1-hexadec-9-enoyl-sn-glycerol 3-phosphate + H2O => Glycerol 3-phosphate + H+ + Hexadecenoate (n-C16:1)  (periplasm)
   Genes: tesA [b0494]

200. Phospholipase A1 (phosphatidate, n-C16:1) (periplasm)
   H2O + 1,2-dihexadec-9-enoyl-sn-glycerol 3-phosphate => 2-hexadec-9-enoyl-sn-glycerol 3-phosphate + Hexadecenoate (n-C16:1)  (periplasm)
   Genes: pldA [b3821]

201. Phospholipase A1 (phosphatidylglycerol, n-C16:1) (periplasm)
   H2O + Phosphatidylglycerol (dihexadec-9-enoyl, n-C16:1) => 2-Acyl-sn-glycero-3-phosphoglycerol (n-C16:1) + H+ + Hexadecenoate (n-C16:1)  (periplasm)
   Genes: pldA [b3821]

202. Phospholipase A2 (phosphatidylglycerol, n-C16:1) (periplasm)
   H2O + Phosphatidylglycerol (dihexadec-9-enoyl, n-C16:1) => 1-Acyl-sn-glycero-3-phosphoglycerol (n-C16:1) + H+ + Hexadecenoate (n-C16:1)  (periplasm)
   Genes: pldA [b3821]

203. Lysophospholipase L1 (2-acylglycerophosphoglycerol, n-C16:1) (periplasm)
   1-Acyl-sn-glycero-3-phosphoglycerol (n-C16:1) + H2O => Glycerophosphoglycerol + H+ + Hexadecenoate (n-C16:1)  (periplasm)
   Genes: tesA [b0494]

204. Cardiolipin synthase (periplasmic, n-C18:0)
   2 Phosphatidylglycerol (dioctadecanoyl, n-C18:0) <=> Cardiolipin (tetraoctadecanoyl, n-C18:0) + Glycerol  (periplasm)
   Genes: clsB [b0789] or clsA [b1249]

205. Cardiolipin hydrolase (periplasm, n-C18:0)
   Cardiolipin (tetraoctadecanoyl, n-C18:0) + H2O => H+ + 1,2-dioctadecanoyl-sn-glycerol 3-phosphate + Phosphatidylglycerol (dioctadecanoyl, n-C18:0)  (periplasm)

206. Phosphatidate phosphatase (periplasmic, n-C18:0)
   H2O + 1,2-dioctadecanoyl-sn-glycerol 3-phosphate => 1,2-Diacyl-sn-glycerol (dioctadecanoyl, n-C18:0) + Phosphate  (periplasm)
   Genes: pgpB [b1278]

207. Phospholipase A2 (phosphatidate, n-C18:0) (periplasm), EC 3.1.1.4
   H2O + 1,2-dioctadecanoyl-sn-glycerol 3-phosphate => 1-octadecanoyl-sn-glycerol 3-phosphate + H+ + Octadecanoate (n-C18:0)  (periplasm)
   Genes: pldA [b3821]

208. Lysophospholipase L1 (2-acylglycerophosphotidate, n-C18:0) (periplasm), EC 3.1.1.5
   1-octadecanoyl-sn-glycerol 3-phosphate + H2O => Glycerol 3-phosphate + H+ + Octadecanoate (n-C18:0)  (periplasm)
   Genes: tesA [b0494]

209. Phospholipase A1 (phosphatidate, n-C18:0) (periplasm), EC 3.1.1.32
   H2O + 1,2-dioctadecanoyl-sn-glycerol 3-phosphate => 2-octadecanoyl-sn-glycerol 3-phosphate + Octadecanoate (n-C18:0)  (periplasm)
   Genes: pldA [b3821]

210. Phospholipase A1 (phosphatidylglycerol, n-C18:0) (periplasm)
   H2O + Phosphatidylglycerol (dioctadecanoyl, n-C18:0) => 2-Acyl-sn-glycero-3-phosphoglycerol (n-C18:0) + H+ + Octadecanoate (n-C18:0)  (periplasm)
   Genes: pldA [b3821]

211. Phospholipase A2 (phosphatidylglycerol, n-C18:0) (periplasm)
   H2O + Phosphatidylglycerol (dioctadecanoyl, n-C18:0) => 1-Acyl-sn-glycero-3-phosphoglycerol (n-C18:0) + H+ + Octadecanoate (n-C18:0)  (periplasm)
   Genes: pldA [b3821]

212. Lysophospholipase L1 (2-acylglycerophosphoglycerol, n-C18:0) (periplasm)
   1-Acyl-sn-glycero-3-phosphoglycerol (n-C18:0) + H2O => Glycerophosphoglycerol + H+ + Octadecanoate (n-C18:0)  (periplasm)
   Genes: tesA [b0494]

213. Cardiolipin synthase (periplasmic, n-C18:1)
   2 Phosphatidylglycerol (dioctadec-11-enoyl, n-C18:1) <=> Cardiolipin (tetraoctadec-11-enoyl, n-C18:1) + Glycerol  (periplasm)
   Genes: clsB [b0789] or clsA [b1249]

214. Cardiolipin hydrolase (periplasm, n-C18:1)
   Cardiolipin (tetraoctadec-11-enoyl, n-C18:1) + H2O => H+ + 1,2-dioctadec-11-enoyl-sn-glycerol 3-phosphate + Phosphatidylglycerol (dioctadec-11-enoyl, n-C18:1)  (periplasm)

215. Phosphatidate phosphatase (periplasmic, n-C18:1)
   H2O + 1,2-dioctadec-11-enoyl-sn-glycerol 3-phosphate => 1,2-Diacyl-sn-glycerol (dioctadec-11-enoyl, n-C18:1) + Phosphate  (periplasm)
   Genes: pgpB [b1278]

216. Phospholipase A2 (phosphatidate, n-C18:1) (periplasm)
   H2O + 1,2-dioctadec-11-enoyl-sn-glycerol 3-phosphate => 1-octadec-11-enoyl-sn-glycerol 3-phosphate + H+ + Octadecenoate (n-C18:1)  (periplasm)
   Genes: pldA [b3821]

217. Lysophospholipase L1 (2-acylglycerophosphotidate, n-C18:1) (periplasm)
   1-octadec-11-enoyl-sn-glycerol 3-phosphate + H2O => Glycerol 3-phosphate + H+ + Octadecenoate (n-C18:1)  (periplasm)
   Genes: tesA [b0494]

218. Phospholipase A1 (phosphatidate, n-C18:1) (periplasm)
   H2O + 1,2-dioctadec-11-enoyl-sn-glycerol 3-phosphate => 2-octadec-11-enoyl-sn-glycerol 3-phosphate + Octadecenoate (n-C18:1)  (periplasm)
   Genes: pldA [b3821]

219. Phospholipase A1 (phosphatidylglycerol, n-C18:1) (periplasm)
   H2O + Phosphatidylglycerol (dioctadec-11-enoyl, n-C18:1) => 2-Acyl-sn-glycero-3-phosphoglycerol (n-C18:1) + H+ + Octadecenoate (n-C18:1)  (periplasm)
   Genes: pldA [b3821]

220. Phospholipase A2 (phosphatidylglycerol, n-C18:1) (periplasm)
   H2O + Phosphatidylglycerol (dioctadec-11-enoyl, n-C18:1) => 1-Acyl-sn-glycero-3-phosphoglycerol (n-C18:1) + H+ + Octadecenoate (n-C18:1)  (periplasm)
   Genes: pldA [b3821]

221. Lysophospholipase L1 (2-acylglycerophosphoglycerol, n-C18:1) (periplasm)
   1-Acyl-sn-glycero-3-phosphoglycerol (n-C18:1) + H2O => Glycerophosphoglycerol + H+ + Octadecenoate (n-C18:1)  (periplasm)
   Genes: tesA [b0494]

222. Phosphatidylglycerol phosphate phosphatase (periplasm, n-C14:0)
   H2O + Phosphatidylglycerophosphate (ditetradecanoyl, n-C14:0) => Phosphatidylglycerol (ditetradecanoyl, n-C14:0) + Phosphate  (periplasm)
   Genes: pgpA [b0418] or pgpB [b1278]

223. Phosphatidylglycerol phosphate phosphatase (periplasm, n-C14:1)
   H2O + Phosphatidylglycerophosphate (ditetradec-7-enoyl, n-C14:1) => Phosphatidylglycerol (ditetradec-7-enoyl, n-C14:1) + Phosphate  (periplasm)
   Genes: pgpA [b0418] or pgpB [b1278]

224. Phosphatidylglycerol phosphate phosphatase (periplasm, n-C16:0), EC 3.1.3.27
   H2O + Phosphatidylglycerophosphate (dihexadecanoyl, n-C16:0) => Phosphatidylglycerol (dihexadecanoyl, n-C16:0) + Phosphate  (periplasm)
   Genes: pgpA [b0418] or pgpB [b1278]

225. Phosphatidylglycerol phosphate phosphatase (periplasm, n-C16:1), EC 3.1.3.27
   H2O + Phosphatidylglycerophosphate (dihexadec-9-enoyl, n-C16:1) => Phosphatidylglycerol (dihexadec-9-enoyl, n-C16:1) + Phosphate  (periplasm)
   Genes: pgpA [b0418] or pgpB [b1278]

226. Phosphatidylglycerol phosphate phosphatase (periplasm, n-C18:0), EC 3.1.3.27
   H2O + Phosphatidylglycerophosphate (dioctadecanoyl, n-C18:0) => Phosphatidylglycerol (dioctadecanoyl, n-C18:0) + Phosphate  (periplasm)
   Genes: pgpA [b0418] or pgpB [b1278]

227. Phosphatidylglycerol phosphate phosphatase (periplasm, n-C18:1), EC 3.1.3.27
   H2O + Phosphatidylglycerophosphate (dioctadec-11-enoyl, n-C18:1) => Phosphatidylglycerol (dioctadec-11-enoyl, n-C18:1) + Phosphate  (periplasm)
   Genes: pgpA [b0418] or pgpB [b1278]

228. Phospholipase A2 (phosphatidylethanolamine, n-C12:0) (periplasm)
   H2O + Phosphatidylethanolamine (didodecanoyl, n-C12:0) => 1-Acyl-sn-glycero-3-phosphoethanolamine (n-C12:0) + Dodecanoate (n-C12:0) + H+  (periplasm)
   Genes: pldA [b3821]

229. Lysophospholipase L1 (2-acylglycerophosphoethanolamine, n-C12:0) (periplasm)
   1-Acyl-sn-glycero-3-phosphoethanolamine (n-C12:0) + H2O => Dodecanoate (n-C12:0) + Sn-Glycero-3-phosphoethanolamine + H+  (periplasm)
   Genes: tesA [b0494]

230. Glycerophosphodiester phosphodiesterase (Glycerophosphoethanolamine), EC 3.1.4.46, 3.1.4.2
   Sn-Glycero-3-phosphoethanolamine + H2O => Ethanolamine + Glycerol 3-phosphate + H+  (periplasm)
   Genes: glpQ [b2239]

231. Phospholipase A2 (phosphatidylethanolamine, n-C14:0) (periplasm)
   H2O + Phosphatidylethanolamine (ditetradecanoyl, n-C14:0) => 1-Acyl-sn-glycero-3-phosphoethanolamine (n-C14:0) + H+ + Tetradecanoate (n-C14:0)  (periplasm)
   Genes: pldA [b3821]

232. Lysophospholipase L1 (2-acylglycerophosphoethanolamine, n-C14:0) (periplasm)
   1-Acyl-sn-glycero-3-phosphoethanolamine (n-C14:0) + H2O => Sn-Glycero-3-phosphoethanolamine + H+ + Tetradecanoate (n-C14:0)  (periplasm)
   Genes: tesA [b0494]

233. Phospholipase A2 (phosphatidylethanolamine, n-C14:1) (periplasm)
   H2O + Phosphatidylethanolamine (ditetradec-7-enoyl, n-C14:1) => 1-Acyl-sn-glycero-3-phosphoethanolamine (n-C14:1) + H+ + Tetradecenoate (n-C14:1)  (periplasm)
   Genes: pldA [b3821]

234. Lysophospholipase L1 (2-acylglycerophosphoethanolamine, n-C14:1) (periplasm)
   1-Acyl-sn-glycero-3-phosphoethanolamine (n-C14:1) + H2O => Sn-Glycero-3-phosphoethanolamine + H+ + Tetradecenoate (n-C14:1)  (periplasm)
   Genes: tesA [b0494]

235. Phospholipase A2 (phosphatidylethanolamine, n-C16:0) (periplasm)
   H2O + Phosphatidylethanolamine (dihexadecanoyl, n-C16:0) => 1-Acyl-sn-glycero-3-phosphoethanolamine (n-C16:0) + H+ + Hexadecanoate (n-C16:0)  (periplasm)
   Genes: pldA [b3821]

236. Lysophospholipase L1 (2-acylglycerophosphoethanolamine, n-C16:0) (periplasm)
   1-Acyl-sn-glycero-3-phosphoethanolamine (n-C16:0) + H2O => Sn-Glycero-3-phosphoethanolamine + H+ + Hexadecanoate (n-C16:0)  (periplasm)
   Genes: tesA [b0494]

237. Phospholipase A2 (phosphatidylethanolamine, n-C16:1) (periplasm)
   H2O + Phosphatidylethanolamine (dihexadec-9enoyl, n-C16:1) => 1-Acyl-sn-glycero-3-phosphoethanolamine (n-C16:1) + H+ + Hexadecenoate (n-C16:1)  (periplasm)
   Genes: pldA [b3821]

238. Lysophospholipase L1 (2-acylglycerophosphoethanolamine, n-C16:1) (periplasm)
   1-Acyl-sn-glycero-3-phosphoethanolamine (n-C16:1) + H2O => Sn-Glycero-3-phosphoethanolamine + H+ + Hexadecenoate (n-C16:1)  (periplasm)
   Genes: tesA [b0494]

239. Phospholipase A2 (phosphatidylethanolamine, n-C18:0) (periplasm)
   H2O + Phosphatidylethanolamine (dioctadecanoyl, n-C18:0) => 1-Acyl-sn-glycero-3-phosphoethanolamine (n-C18:0) + H+ + Octadecanoate (n-C18:0)  (periplasm)
   Genes: pldA [b3821]

240. Lysophospholipase L1 (2-acylglycerophosphoethanolamine, n-C18:0) (periplasm)
   1-Acyl-sn-glycero-3-phosphoethanolamine (n-C18:0) + H2O => Sn-Glycero-3-phosphoethanolamine + H+ + Octadecanoate (n-C18:0)  (periplasm)
   Genes: tesA [b0494]

241. Phospholipase A2 (phosphatidylethanolamine, n-C18:1) (periplasm)
   H2O + Phosphatidylethanolamine (dioctadec-11-enoyl, n-C18:1) => 1-Acyl-sn-glycero-3-phosphoethanolamine (n-C18:1) + H+ + Octadecenoate (n-C18:1)  (periplasm)
   Genes: pldA [b3821]

242. Lysophospholipase L1 (2-acylglycerophosphoethanolamine, n-C18:1) (periplasm)
   1-Acyl-sn-glycero-3-phosphoethanolamine (n-C18:1) + H2O => Sn-Glycero-3-phosphoethanolamine + H+ + Octadecenoate (n-C18:1)  (periplasm)
   Genes: tesA [b0494]

243. Phospholipase A1 (phosphatidylethanolamine, n-C12:0) (periplasm)
   H2O + Phosphatidylethanolamine (didodecanoyl, n-C12:0) => 2-Acyl-sn-glycero-3-phosphoethanolamine (n-C12:0) + Dodecanoate (n-C12:0) + H+  (periplasm)
   Genes: pldA [b3821]

244. Phospholipase A1 (phosphatidylethanolamine, n-C14:0) (periplasm)
   H2O + Phosphatidylethanolamine (ditetradecanoyl, n-C14:0) => 2-Acyl-sn-glycero-3-phosphoethanolamine (n-C14:0) + H+ + Tetradecanoate (n-C14:0)  (periplasm)
   Genes: pldA [b3821]

245. Phospholipase A1 (phosphatidylethanolamine, n-C14:1) (periplasm)
   H2O + Phosphatidylethanolamine (ditetradec-7-enoyl, n-C14:1) => 2-Acyl-sn-glycero-3-phosphoethanolamine (n-C14:1) + H+ + Tetradecenoate (n-C14:1)  (periplasm)
   Genes: pldA [b3821]

246. Phospholipase A1 (phosphatidylethanolamine, n-C16:0) (periplasm), EC 3.1.1.32
   H2O + Phosphatidylethanolamine (dihexadecanoyl, n-C16:0) => 2-Acyl-sn-glycero-3-phosphoethanolamine (n-C16:0) + H+ + Hexadecanoate (n-C16:0)  (periplasm)
   Genes: pldA [b3821]

247. Phospholipase A1 (phosphatidylethanolamine, n-C16:1) (periplasm)
   H2O + Phosphatidylethanolamine (dihexadec-9enoyl, n-C16:1) => 2-Acyl-sn-glycero-3-phosphoethanolamine (n-C16:1) + H+ + Hexadecenoate (n-C16:1)  (periplasm)
   Genes: pldA [b3821]

248. Phospholipase A1 (phosphatidylethanolamine, n-C18:0) (periplasm), EC 3.1.1.32
   H2O + Phosphatidylethanolamine (dioctadecanoyl, n-C18:0) => 2-Acyl-sn-glycero-3-phosphoethanolamine (n-C18:0) + H+ + Octadecanoate (n-C18:0)  (periplasm)
   Genes: pldA [b3821]